SRR9220662.asm1 (Gibbons-Lab/2021_microbiome_course_data): Citric Acid Cycle
Organism: an organism or community that the file does not name
19 reactions and 40 genes.
The model file names no subsystems; reactions are grouped by the subsystem or pathway that their identifiers have in BiGG, VMH, KEGG or MetaCyc, so a group may be only a fragment of its pathway.

1. Oxoglutarate dehydrogenase (dihydrolipoamide S-succinyltransferase) (AKGDb), EC 2.3.1.61
   CoA + S Succinyldihydrolipoamide => Dihydrolipoamide + Succinyl-CoA  (cytosol)
   Genes: k141_95_126

2. Succinyl-CoA synthetase (ADP-forming) (SUCOAS), EC 6.2.1.5
   ATP + CoA + Succinate <=> ADP + Phosphate + Succinyl-CoA  (cytosol)
   Genes: k141_118_64 or k141_95_128 or (k141_95_127 and k141_95_128)

3. FRD, EC 1.3.5.1
   FADH2 + Fumarate => FAD + Succinate  (cytosol)
   Genes: (k141_95_123 and k141_95_124) or (k141_185_47 and k141_185_48 and k141_185_50)

4. Fumarate reductase (FRD3), EC 1.3.99.1
   2-Demethylmenaquinol 8 + Fumarate => 2-Demethylmenaquinone 8 + Succinate  (cytosol)
   Genes: k141_95_123 or (k141_95_123 and k141_95_124) or (k141_185_47 and k141_185_48 and k141_185_49 and k141_185_50) or (k141_95_121 and k141_95_122 and k141_95_123 and k141_95_124)

5. Fumarase (FUM), EC 4.2.1.2
   Fumarate + H2O <=> L-Malate  (cytosol)
   Genes: k141_178_51 or k141_178_52 or k141_185_81 or k141_197_1 or k141_20_1 or (k141_178_51 and k141_197_1)

6. Malate dehydrogenase (MDH), EC 1.1.1.299, 1.1.1.37
   L-Malate + NAD+ <=> H+ + NADH + Oxaloacetate  (cytosol)
   Genes: k141_178_213 or k141_28_30

7. Citrate synthase (CS), EC 2.3.3.1, 2.3.3.16, 2.3.3.3
   Acetyl-CoA + H2O + Oxaloacetate => Citrate + CoA + H+  (cytosol)
   Genes: k141_182_3 or k141_64_53 or k141_95_119

8. Aconitate hydratase (ACONT), EC 4.2.1.3
   Citrate <=> Isocitrate  (cytosol)
   Genes: k141_43_24 or k141_73_125 or k141_73_126 or k141_73_83

9. Aconitase (half-reaction B, Isocitrate hydro-lyase) (ACONTb), EC 4.2.1.3
   Cis-Aconitate + H2O <=> Isocitrate  (cytosol)
   Genes: k141_43_24 or k141_52_35 or k141_73_126 or k141_73_83

10. Isocitrate dehydrogenase (NADP) (ICDHyr), EC 1.1.1.42
   Isocitrate + NADP+ <=> 2-Oxoglutarate + CO2 + NADPH  (cytosol)
   Genes: k141_45_14

11. 2-Oxogluterate dehydrogenase (AKGDH), EC 1.2.1.52, 1.2.4.2, 1.8.1.4, 2.3.1.61
   2-Oxoglutarate + CoA + NAD+ => CO2 + NADH + Succinyl-CoA  (cytosol)
   Genes: (k141_64_22 and k141_73_85) or (k141_95_125 and k141_95_126) or (k141_64_22 and k141_95_125 and k141_95_126) or (k141_73_85 and k141_95_125 and k141_95_126)

12. MNXR84838 (KGD2)
   2-Oxoglutarate + CoA + 2 Oxidized ferredoxin => CO2 + 2 Reduced ferredoxin + H+ + Succinyl-CoA  (cytosol)
   Genes: k141_95_125

13. 2 oxoglutarate decarboxylase (OXGDC), EC 4.1.1.71
   2-Oxoglutarate + H+ => CO2 + Succinic semialdehyde  (cytosol)
   Genes: k141_171_152 or k141_171_60 or k141_95_125

14. Aconitase (half-reaction A, Citrate hydro-lyase) (ACONTa), EC 4.2.1.3
   Citrate <=> Cis-Aconitate + H2O  (cytosol)
   Genes: k141_43_24 or k141_52_35 or k141_73_126 or k141_73_83

15. Citrate lyase (CITL), EC 4.1.3.6
   Citrate => Acetate + Oxaloacetate  (cytosol)
   Genes: (k141_95_34 and k141_95_35) or (k141_95_34 and k141_95_35 and k141_95_36) or (k141_95_33 and k141_95_34 and k141_95_35 and k141_95_36)

16. Malate dehydrogenase (ubiquinone 8 as acceptor) (MDH2)
   L-Malate + Ubiquinone-8 => Oxaloacetate + Ubiquinol-8  (cytosol)
   Genes: k141_182_41

17. Malate dehydrogenase (menaquinone 8 as acceptor) (MDH3)
   L-Malate + Menaquinone 8 => Menaquinol 8 + Oxaloacetate  (cytosol)
   Genes: k141_182_41

18. Fumarate reductase (FRD2)
   Fumarate + Menaquinol 8 => Menaquinone 8 + Succinate  (cytosol)
   Genes: k141_95_123 or (k141_95_123 and k141_95_124) or (k141_185_47 and k141_185_48 and k141_185_49 and k141_185_50) or (k141_95_121 and k141_95_122 and k141_95_123 and k141_95_124)

19. Succinate dehydrogenase (SUCD1), EC 1.3.5.1
   FADH2 + Fumarate => FAD + Succinate  (cytosol)
   Genes: k141_197_40 or k141_4_48 or (k141_95_123 and k141_95_124) or (k141_185_47 and k141_185_48 and k141_185_50) or (k141_95_121 and k141_95_122 and k141_95_123 and k141_95_124)

Genes: k141_43_24, k141_73_125, k141_73_126, k141_73_83, k141_52_35, k141_64_22, k141_73_85, k141_95_125, k141_95_126, k141_95_34, k141_95_35, k141_95_36, k141_95_33, k141_182_3, k141_64_53, k141_95_119, k141_95_123, k141_95_124, k141_185_47, k141_185_48, k141_185_50, k141_185_49, k141_95_121, k141_95_122, k141_178_51, k141_178_52, k141_185_81, k141_197_1, k141_20_1, k141_45_14, k141_178_213, k141_28_30, k141_182_41, k141_171_152, k141_171_60, k141_197_40, k141_4_48, k141_118_64, k141_95_128, k141_95_127